698954.3 (emmamglass/Gardnerella_Pangenome): Glycolysis / Gluconeogenesis
Organism: Gardnerella vaginalis 6420B
17 reactions and 23 genes.
The model file names no subsystems; reactions are grouped by the subsystem or pathway that their identifiers have in BiGG, VMH, KEGG or MetaCyc, so a group may be only a fragment of its pathway.
The model names genes by KEGG entries, such as gva:HMPREF0424_0254. These are probably homologs, not this organism's own genes.

1. ALCOHOL-DEHYDROG-RXN, EC 1.1.1.1, 1.1.1.71
   Ethanol + NAD ⇌ NADH + H+ + Acetaldehyde  (cytosol)
   Genes: gva:HMPREF0424_0254

2. 2-Phospho-D-glycerate 2,3-phosphomutase, EC 5.4.2.1, 5.4.2.11, 5.4.2.12
   3-Phosphoglycerate ⇌ 2-Phospho-D-glycerate  (cytosol)
   Genes: gvg:HMPREF0421_20538 or mib:UY43_C0001G0586 or bths:CNY62_11350 or dei:C4375_07845 or bcho:BcFMB_06125 or nic:DSQ20_01035

3. 14-3-2-protein, EC 4.2.1.11
   2-Phospho-D-glycerate ⇌ H2O + Phosphoenolpyruvate  (cytosol)
   Genes: gva:HMPREF0424_0662

4. ATP:pyruvate 2-O-phosphotransferase, EC 2.7.1.40
   ADP + Phosphoenolpyruvate + H+ ⇌ ATP + Pyruvate  (cytosol)
   Genes: gva:HMPREF0424_0607

5. pyruvate dehydrogenase E1 component alpha subunit, EC 1.2.4.1, 2.2.1.6, 4.1.1.1
   Pyruvate + TPP + H+ → CO2 + 2-Hydroxyethyl-ThPP  (cytosol)
   Genes: gva:HMPREF0424_1043

6. (S)-Lactate:NAD+ oxidoreductase, EC 1.1.1.27
   L-Lactate + NAD ⇌ NADH + Pyruvate + H+  (cytosol)
   Genes: gva:HMPREF0424_0663

7. Alpha-D-Glucose-1-Phosphate Phosphohydrolase, EC 3.1.3.10
   Glucose-1-phosphate + H2O → ALPHA-D-GLUCOSE + Phosphate  (cytosol)
   Genes: gvh:HMPREF9231_1023

8. Polyphosphate:D-glucose 6-phosphotransferase, EC 2.7.1.63
   ALPHA-D-GLUCOSE → 6-O-phosphonato-alpha-D-glucopyranose  (cytosol)
   Genes: gva:HMPREF0424_0820

9. RXN-6182, EC 5.3.1.9
   6-O-phosphonato-alpha-D-glucopyranose ⇌ 6-O-phosphonato-beta-D-fructofuranose  (cytosol)
   Genes: gva:HMPREF0424_0343 or sniv:SFSGTM_15350

10. Polyphosphate:D-glucose 6-phosphotransferase, EC 2.7.1.63
   beta-D-Glucose → beta-D-Glucose 6-phosphate  (cytosol)
   Genes: gva:HMPREF0424_0820

11. Glucose-6-Phosphate Isomerase, EC 5.1.3.15, 5.3.1.9
   D-glucose-6-phosphate ⇌ beta-D-Glucose 6-phosphate  (cytosol)
   Genes: gva:HMPREF0424_0343 or sniv:SFSGTM_15350

12. Glucose-6-Phosphate Isomerase, EC 5.3.1.9
   beta-D-Glucose 6-phosphate ⇌ D-fructose-6-phosphate  (cytosol)
   Genes: gva:HMPREF0424_0343 or sniv:SFSGTM_15350

13. Phosphoglucomutase, EC 5.4.2.2, 5.4.2.5
   Glucose-1-phosphate ⇌ D-glucose-6-phosphate  (cytosol)
   Genes: stur:STURON_00823 or gvh:HMPREF9231_1168

14. 3-PGK, EC 2.7.2.3
   ATP + 3-Phosphoglycerate ⇌ ADP + 1,3-Bisphospho-D-glycerate  (cytosol)
   Genes: dsd:GD606_04755 or gva:HMPREF0424_0908

15. 3-phosphoglyceraldehyde dehydrogenase, EC 1.2.1.12, 1.2.1.59
   Glyceraldehyde3-phosphate + NAD + Phosphate ⇌ 1,3-Bisphospho-D-glycerate + NADH + H+  (cytosol)
   Genes: gva:HMPREF0424_0471

16. 1,6-Diphosphofructose aldolase, EC 4.1.2.13
   1,6-di-O-phosphonato-beta-D-fructofuranose ⇌ Glycerone-phosphate + Glyceraldehyde3-phosphate  (cytosol)
   Genes: gva:HMPREF0424_0114

17. Triosephosphate Isomerase, EC 5.3.1.1
   Glyceraldehyde3-phosphate ⇌ Glycerone-phosphate  (cytosol)
   Genes: gva:HMPREF0424_0907 or tgy:X802_05030